One subsystem of Path2Models BMID000000140438, a genome-scale metabolic model of Paenibacillus polymyxa (strain SC2): 74 reactions and 95 genes.
The model assigns no subsystems; reactions are grouped by the KEGG pathway of their KEGG reaction, so a group may be only a fragment of its pathway. Arrows are two-way because the pipeline did not curate directions.

1. ATP:UMP phosphotransferase, EC 2.7.4.14, 2.7.4.22, 2.7.4.25, 2.7.4.4
   UDP + ADP ⇌ ATP + UMP(2-)  (intracellular)
   Genes: PPSC2_c2128 or PPSC2_c3145 or MetaCyc_GBY1_2215_MONOMER or MetaCyc_GBY1_3238_MONOMER
   KEGG R00158

2. UMP:diphosphate phospho-alpha-D-ribosyltransferase, EC 2.4.2.9
   uracil + 5-phosphoribosyl diphosphate ⇌ diphosphate(3-) + UMP(2-)  (intracellular)
   Genes: PPSC2_c3525 or PPSC2_c4966 or MetaCyc_GBY1_3622_MONOMER or MetaCyc_GBY1_5116_MONOMER
   KEGG R00966

3. Orotidine-5'-phosphate:diphosphate phospho-alpha-D-ribosyl-transferase, EC 2.4.2.10
   orotate + 5-phosphoribosyl diphosphate ⇌ diphosphate(3-) + orotidine 5'-phosphate(3-)  (intracellular)
   Genes: PPSC2_c3519 or MetaCyc_GBY1_3616_MONOMER
   KEGG R01870

4. orotidine-5'-phosphate carboxy-lyase (UMP-forming), EC 4.1.1.23
   H(+) + orotidine 5'-phosphate(3-) ⇌ CO(2) + UMP(2-)  (intracellular)
   Genes: PPSC2_c3520 or MetaCyc_GBY1_3617_MONOMER
   KEGG R00965

5. ATP:uridine 5'-phosphotransferase, EC 2.7.1.48
   H(+) + ADP + UMP(2-) ⇌ uridine + ATP  (intracellular)
   Genes: PPSC2_c0292 or MetaCyc_GBY1_313_MONOMER
   KEGG R00964

6. UTP:uridine 5'-phosphotransferase, EC 2.7.1.48
   2 H(+) + UDP + UMP(2-) ⇌ UTP (3-) + uridine  (intracellular)
   Genes: PPSC2_c0292
   KEGG R00967

7. GTP:uridine 5'-phosphotransferase, EC 2.7.1.48
   H(+) + uridine + GTP ⇌ H(+) + GDP(2-) + UMP(2-)  (intracellular)
   Genes: PPSC2_c0292 or MetaCyc_GBY1_313_MONOMER
   KEGG R00968

8. GTP:cytidine 5'-phosphotransferase, EC 2.7.1.-, 2.7.1.48
   H(+) + cytidine + GTP ⇌ H(+) + GDP(2-) + CMP  (intracellular)
   Genes: PPSC2_c0292
   KEGG R00517

9. ITP:uridine 5'-phosphotransferase, EC 2.7.1.48
   2 H(+) + UMP(2-) + IDP ⇌ uridine + ITP(3-)  (intracellular)
   Genes: PPSC2_c0292
   KEGG R00970

10. ITP:cytidine 5'-phosphotransferase, EC 2.7.1.48
   2 H(+) + CMP + IDP ⇌ cytidine + ITP(3-)  (intracellular)
   Genes: PPSC2_c0292
   KEGG R00962

11. ATP:cytidine 5'-phosphotransferase, EC 2.7.1.-, 2.7.1.48, 2.7.1.76
   H(+) + CMP + ADP ⇌ ATP + cytidine  (intracellular)
   Genes: PPSC2_c0292
   KEGG R00513

12. UTP:cytidine 5'-phosphotransferase, EC 2.7.1.48
   2 H(+) + UDP + CMP ⇌ UTP (3-) + cytidine  (intracellular)
   Genes: PPSC2_c0292
   KEGG R00516

13. dATP:cytidine 5'-phosphotransferase, EC 2.7.1.48
   H(+) + CMP + dADP ⇌ dATP + cytidine  (intracellular)
   Genes: PPSC2_c0292
   KEGG R01548

14. dGTP:cytidine 5'-phosphotransferase, EC 2.7.1.48
   2 H(+) + CMP + dGDP ⇌ cytidine + dGTP(3-)  (intracellular)
   Genes: PPSC2_c0292
   KEGG R02091

15. dTTP:cytidine 5'-phosphotransferase, EC 2.7.1.48
   2 H(+) + dTDP + CMP ⇌ cytidine + dTTP(3-)  (intracellular)
   Genes: PPSC2_c0292
   KEGG R02096

16. dCTP:cytidine 5'-phosphotransferase, EC 2.7.1.48
   2 H(+) + CMP + dCDP ⇌ cytidine + dCTP(3-)  (intracellular)
   Genes: PPSC2_c0292
   KEGG R02371

17. dUTP:cytidine 5'-phosphotransferase, EC 2.7.1.48
   2 H(+) + CMP + dUDP ⇌ cytidine + dUTP(3-)  (intracellular)
   Genes: PPSC2_c0292
   KEGG R02372

18. Cytidine aminohydrolase, EC 3.5.4.5
   H(+) + H2O + cytidine ⇌ NH4(+) + uridine  (intracellular)
   Genes: PPSC2_c4662
   KEGG R01878

19. CTP aminohydrolase, EC 3.5.4.13
   H(+) + H2O + CTP(3-) ⇌ UTP (3-) + NH4(+)  (intracellular)
   Genes: PPSC2_c2613 or PPSC2_p0222
   KEGG R00568

20. UTP:ammonia ligase (ADP-forming), EC 6.3.4.2
   2 H(+) + CTP(3-) + ADP + phosphate ⇌ UTP (3-) + NH4(+) + ATP  (intracellular)
   Genes: PPSC2_c0140
   KEGG R00571

21. dCTP aminohydrolase, EC 3.5.4.13, 3.5.4.14
   H(+) + H2O + dCTP(3-) ⇌ NH4(+) + dUTP(3-)  (intracellular)
   Genes: PPSC2_c2613 or PPSC2_p0222 or MetaCyc_GBY1_5836_MONOMER or MetaCyc_GBY1_2706_MONOMER
   KEGG R02325

22. dUTP:uridine 5'-phosphotransferase, EC 2.7.1.48
   2 H(+) + dUDP + UMP(2-) ⇌ uridine + dUTP(3-)  (intracellular)
   Genes: PPSC2_c0292
   KEGG R02332

23. 2'-Deoxyuridine 5'-triphosphate:oxydized-thioredoxin 2'-oxidoreductase, EC 1.17.4.2
   thioredoxin disulfide + H2O + dUTP(3-) ⇌ UTP (3-) + thioredoxin  (intracellular)
   Genes: PPSC2_c5077 or PPSC2_p0632
   KEGG R02023

24. 2'-Deoxyuridine 5'-diphosphate:oxidized-thioredoxin 2'-oxidoreductase, EC 1.17.4.1
   thioredoxin + UDP ⇌ thioredoxin disulfide + H2O + dUDP  (intracellular)
   Genes: PPSC2_c0511 or PPSC2_c0512 or PPSC2_c1969 or PPSC2_c1970 or PPSC2_p0091
   KEGG R02018

25. ATP:dUDP phosphotransferase, EC 2.7.4.6
   H(+) + ATP + dUDP ⇌ dUTP(3-) + ADP  (intracellular)
   Genes: PPSC2_c3117 or MetaCyc_GBY1_3210_MONOMER
   KEGG R02331

26. dUTP nucleotidohydrolase, EC 3.6.1.19, 3.6.1.23
   H2O + dUTP(3-) ⇌ H(+) + diphosphate(3-) + dUMP  (intracellular)
   Genes: PPSC2_c2150 or PPSC2_c4224 or MetaCyc_GBY1_2237_MONOMER
   KEGG R02100

27. dCMP aminohydrolase, EC 3.5.4.12, 3.5.4.14
   H(+) + H2O + dCMP(2-) ⇌ NH4(+) + dUMP  (intracellular)
   Genes: PPSC2_c3655
   KEGG R01663

28. ATP:dUMP phosphotransferase, EC 2.7.4.14, 2.7.4.22, 2.7.4.25, 2.7.4.4, 2.7.4.9, 2.7.4.-
   dUDP + ADP ⇌ dUMP + ATP  (intracellular)
   Genes: PPSC2_c0016 or PPSC2_p0360
   KEGG R02098

29. ATP:deoxyuridine 5'-phosphotransferase, EC 2.7.1.21, 2.7.1.76
   H(+) + dUMP + ADP ⇌ ATP + 2'-deoxyuridine  (intracellular)
   Genes: PPSC2_c3202 or PPSC2_p0037 or MetaCyc_GBY1_5647_MONOMER or MetaCyc_GBY1_3295_MONOMER
   KEGG R02099

30. Deoxycytidine aminohydrolase, EC 3.5.4.14, 3.5.4.5
   H(+) + H2O + 2'-deoxycytidine ⇌ NH4(+) + 2'-deoxyuridine  (intracellular)
   Genes: PPSC2_c4662
   KEGG R02485

31. deoxyuridine:orthophosphate 2-deoxy-D-ribosyltransferase, EC 2.4.2.1, 2.4.2.2, 2.4.2.23, 2.4.2.4
   2'-deoxyuridine + phosphate ⇌ uracil + 2-deoxy-alpha-D-ribose 1-phosphate(2-)  (intracellular)
   Genes: PPSC2_c3187 or PPSC2_c4659 or MetaCyc_GBY1_4788_MONOMER
   KEGG R02484

32. thymidine:phosphate deoxy-alpha-D-ribosyltransferase, EC 2.4.2.2, 2.4.2.4
   thymidine + phosphate ⇌ thymine + 2-deoxy-alpha-D-ribose 1-phosphate(2-)  (intracellular)
   Genes: MetaCyc_GBY1_4788_MONOMER
   KEGG R01570

33. Cytosine aminohydrolase, EC 3.5.4.1
   H(+) + H2O + cytosine ⇌ NH4(+) + uracil  (intracellular)
   Genes: MetaCyc_GBY1_3171_MONOMER
   KEGG R00974

34. Uridine:phosphate alpha-D-ribosyltransferase, EC 2.4.2.2, 2.4.2.3
   uridine + phosphate ⇌ uracil + alpha-D-ribose 1-phosphate(2-)  (intracellular)
   Genes: MetaCyc_GBY1_4788_MONOMER
   KEGG R01876

35. Cytidine:orthophosphate alpha-D-ribosyltransferase, EC 2.4.2.2
   cytidine + phosphate ⇌ alpha-D-ribose 1-phosphate(2-) + cytosine  (intracellular)
   Genes: PPSC2_c4658
   KEGG R02296

36. Cytidine ribohydrolase, EC 3.2.2.1, 3.2.2.3, 3.2.2.8
   H2O + cytidine ⇌ beta-D-ribose + cytosine  (intracellular)
   Genes: PPSC2_c4658
   KEGG R02137

37. 5,10-Methylenetetrahydrofolate:dUMP C-methyltransferase, EC 2.1.1.45
   (6R)-5,10-methylenetetrahydrofolate + dUMP ⇌ dTMP + dihydrofolate(2-)  (intracellular)
   Genes: PPSC2_c2885 or MetaCyc_GBY1_2978_MONOMER
   KEGG R02101

38. ATP:dTMP phosphotransferase, EC 2.7.4.12, 2.7.4.9
   dTDP + ADP ⇌ dTMP + ATP  (intracellular)
   Genes: PPSC2_c0016 or PPSC2_p0360 or MetaCyc_GBY1_5974_MONOMER or MetaCyc_GBY1_19_MONOMER
   KEGG R02094

39. ATP:thymidine 5'-phosphotransferase, EC 2.7.1.21
   H(+) + dTMP + ADP ⇌ ATP + thymidine  (intracellular)
   Genes: PPSC2_c3202 or PPSC2_p0037 or MetaCyc_GBY1_5647_MONOMER or MetaCyc_GBY1_3295_MONOMER
   KEGG R01567

40. UTP:RNA uridylyltransferase, EC 2.7.7.48, 2.7.7.52, 2.7.7.6
   diphosphate(3-) + A 3'-phosphopolynucleotide ⇌ UTP (3-) + A 3'-phosphopolynucleotide  (intracellular)
   Genes: PPSC2_c0138 or PPSC2_c3303 or PPSC2_c4747 or PPSC2_c4786 or PPSC2_c4787
   KEGG R00443

41. polyribonucleotide:phosphate uridylyltransferase, EC 2.7.7.8
   UDP + A 3'-phosphopolynucleotide ⇌ A 3'-phosphopolynucleotide + phosphate  (intracellular)
   Genes: PPSC2_c2147
   KEGG R00438

42. CTP:RNA cytidylyltransferase (DNA-directed), EC 2.7.7.48, 2.7.7.6
   A 3'-phosphopolynucleotide + CTP(3-) ⇌ diphosphate(3-) + A 3'-phosphopolynucleotide  (intracellular)
   Genes: PPSC2_c0138 or PPSC2_c3303 or PPSC2_c4747 or PPSC2_c4786 or PPSC2_c4787
   KEGG R00442

43. polyribonucleotide:phosphate cytidylyltransferase, EC 2.7.7.8
   CDP + A 3'-phosphopolynucleotide ⇌ A 3'-phosphopolynucleotide + phosphate  (intracellular)
   Genes: PPSC2_c2147
   KEGG R00440

44. Deoxycytidine triphosphate:DNA deoxynucleotidyltransferase (DNA-directed), EC 2.7.7.7
   diphosphate(3-) + DNA ⇌ dCTP(3-) + DNA  (intracellular)
   Genes: PPSC2_c0002 or PPSC2_c0019 or PPSC2_c0151 or PPSC2_c1740 or PPSC2_c1766 or PPSC2_c1912 or PPSC2_c2135 or PPSC2_c3651
   KEGG R00377

45. dCTP:uridine 5'-phosphotransferase, EC 2.7.1.48
   2 H(+) + dCDP + UMP(2-) ⇌ uridine + dCTP(3-)  (intracellular)
   Genes: PPSC2_c0292
   KEGG R02327

46. 2'-Deoxyuridine 5'-triphosphate:oxydized-thioredoxin 2'-oxidoreductase, EC 1.17.4.2
   thioredoxin + CTP(3-) ⇌ thioredoxin disulfide + H2O + dCTP(3-)  (intracellular)
   Genes: PPSC2_c5077 or PPSC2_p0632
   KEGG R02022

47. ATP:dCDP phosphotransferase, EC 2.7.4.6
   H(+) + ATP + dCDP ⇌ dCTP(3-) + ADP  (intracellular)
   Genes: PPSC2_c3117 or MetaCyc_GBY1_3210_MONOMER
   KEGG R02326

48. NADPH:oxidized-thioredoxin oxidoreductase, EC 1.6.4.5, 1.8.1.9
   H(+) + thioredoxin disulfide + NADPH ⇌ thioredoxin + NADP(+)  (intracellular)
   Genes: PPSC2_c0175 or PPSC2_c1419 or PPSC2_c2197 or PPSC2_c4368 or PPSC2_c4575 or MetaCyc_GBY1_195_MONOMER or MetaCyc_GBY1_4400_MONOMER or MetaCyc_GBY1_4705_MONOMER
   KEGG R02016

49. 2'-Deoxycytidine diphosphate:oxidized-thioredoxin 2'-oxidoreductase, EC 1.17.4.1
   thioredoxin + CDP ⇌ thioredoxin disulfide + H2O + dCDP  (intracellular)
   Genes: PPSC2_c0511 or PPSC2_c0512 or PPSC2_c1969 or PPSC2_c1970 or PPSC2_p0091 or MetaCyc_GBY1_5701_MONOMER or MetaCyc_GBY1_5702_MONOMER or MetaCyc_GBY1_579_MONOMER or MetaCyc_GBY1_580_MONOMER or MetaCyc_GBY1_2056_MONOMER or MetaCyc_GBY1_2057_MONOMER
   KEGG R02024

50. ATP:dCMP phosphotransferase, EC 2.7.4.14, 2.7.4.25, 2.7.4.-
   dCDP + ADP ⇌ dCMP(2-) + ATP  (intracellular)
   Genes: PPSC2_c3145 or MetaCyc_GBY1_3238_MONOMER
   KEGG R01665

51. ATP:deoxycitidine 5'-phosphotransferase, EC 2.7.1.145, 2.7.1.21, 2.7.1.74, 2.7.1.76
   H(+) + dCMP(2-) + ADP ⇌ ATP + 2'-deoxycytidine  (intracellular)
   Genes: PPSC2_c0942
   KEGG R01666

52. dCDP nucleotidohydrolase, EC 3.6.1.12, 3.6.1.15, 3.6.1.19, 3.6.1.6, 3.6.1.9
   H2O + dCDP ⇌ H(+) + dCMP(2-) + phosphate  (intracellular)
   Genes: PPSC2_c3145
   KEGG R01667

53. dATP:uridine 5'-phosphotransferase, EC 2.7.1.48
   H(+) + dADP + UMP(2-) ⇌ dATP + uridine  (intracellular)
   Genes: PPSC2_c0292
   KEGG R01549

54. dGTP:uridine 5'-phosphotransferase, EC 2.7.1.48
   2 H(+) + dGDP + UMP(2-) ⇌ uridine + dGTP(3-)  (intracellular)
   Genes: PPSC2_c0292
   KEGG R01880

55. dTTP:uridine 5'-phosphotransferase, EC 2.7.1.48
   2 H(+) + dTDP + UMP(2-) ⇌ uridine + dTTP(3-)  (intracellular)
   Genes: PPSC2_c0292
   KEGG R02097

56. deoxythymidine triphosphate:DNA deoxynucleotidyltransferase (DNA-directed), EC 2.7.7.7
   diphosphate(3-) + DNA ⇌ dTTP(3-) + DNA  (intracellular)
   Genes: PPSC2_c0002 or PPSC2_c0019 or PPSC2_c0151 or PPSC2_c1740 or PPSC2_c1766 or PPSC2_c1912 or PPSC2_c2135 or PPSC2_c3651
   KEGG R00378

57. ATP:dTDP phosphotransferase, EC 2.7.4.6
   H(+) + dTDP + ATP ⇌ dTTP(3-) + ADP  (intracellular)
   Genes: PPSC2_c3117
   KEGG R02093

58. Uridine triphosphate pyrophosphohydrolase, EC 3.1.3.31, 3.1.4.1, 3.6.1.19, 3.6.1.23, 3.6.1.8, 3.6.1.9
   H(+) + diphosphate(3-) + UMP(2-) ⇌ UTP (3-) + H2O  (intracellular)
   Genes: PPSC2_c4224
   KEGG R00662

59. ATP:UDP phosphotransferase, EC 2.7.4.6
   H(+) + UDP + ATP ⇌ UTP (3-) + ADP  (intracellular)
   Genes: PPSC2_c3117 or MetaCyc_GBY1_3210_MONOMER
   KEGG R00156

60. UTP:L-glutamine amido-ligase (ADP-forming), EC 6.3.4.2
   2 H(+) + CTP(3-) + ADP + L-glutamate + phosphate ⇌ UTP (3-) + H2O + ATP + L-glutamine zwitterion  (intracellular)
   Genes: PPSC2_c0140 or MetaCyc_GBY1_147_MONOMER
   KEGG R00573

61. hydrogen-carbonate:L-glutamine amido-ligase (ADP-forming, carbamate-phosphorylating), EC 6.3.5.5
   H2O + 2 ATP + L-glutamine zwitterion + bicarbonate ⇌ 2 H(+) + carbamoyl phosphate(2-) + 2 ADP + L-glutamate + phosphate  (intracellular)
   Genes: PPSC2_c3521 or PPSC2_c3522 or MetaCyc_GBY1_3349_MONOMER or MetaCyc_GBY1_3618_MONOMER or MetaCyc_GBY1_3619_MONOMER
   KEGG R00575

62. carbamoyl-phosphate:L-aspartate carbamoyltransferase, EC 2.1.3.2
   H(+) + N-carbamoyl-L-aspartate(2-) + phosphate ⇌ carbamoyl phosphate(2-) + L-aspartate(1-)  (intracellular)
   Genes: PPSC2_c3524 or MetaCyc_GBY1_3621_MONOMER
   KEGG R01397

63. UTP phosphohydrolase, EC 3.1.3.31, 3.1.3.8, 3.6.1.15, 3.6.1.28, 3.6.1.3, 3.6.1.39, 3.6.1.5, 3.6.1.6, 3.6.1.9, 3.6.3.44, 3.6.4.1, 3.6.4.12, 3.6.4.13, 3.6.4.2, 3.6.4.8, 3.6.4.9
   H(+) + H(+) + UDP + phosphate ⇌ UTP (3-) + H2O  (intracellular)
   KEGG R00159

64. UDP phosphohydrolase, EC 3.1.3.31, 3.6.1.15, 3.6.1.22, 3.6.1.42, 3.6.1.5, 3.6.1.6, 3.6.1.9, 3.6.4.9
   UDP + H2O ⇌ H(+) + UMP(2-) + phosphate  (intracellular)
   KEGG R00155

65. (S)-dihydroorotate:fumarate oxidoreductase, EC 1.3.98.1
   orotate + succinate(2-) ⇌ (S)-dihydroorotate + fumarate(2-)  (intracellular)
   Genes: PPSC2_c1920 or PPSC2_c5294 or MetaCyc_GBY1_2006_MONOMER or MetaCyc_GBY1_5444_MONOMER
   KEGG R01867

66. (S)-dihydroorotate amidohydrolase, EC 3.5.2.3
   H2O + (S)-dihydroorotate ⇌ H(+) + N-carbamoyl-L-aspartate(2-)  (intracellular)
   Genes: PPSC2_c3523 or MetaCyc_GBY1_1776_MONOMER or MetaCyc_GBY1_3620_MONOMER
   KEGG R01993

67. (S)-dihydroorotate:quinone oxidoreductase, EC 1.3.5.2
   orotate + a quinol ⇌ a quinone + (S)-dihydroorotate  (intracellular)
   Genes: PPSC2_c1920 or PPSC2_c5294
   KEGG R01868

68. (S)-dihydroorotate:NAD+ oxidoreductase, EC 1.3.1.14, 1.3.3.2, 1.3.99.11
   H(+) + NADH(2-) + orotate ⇌ (S)-dihydroorotate + NAD(+)  (intracellular)
   Genes: PPSC2_c1920 or PPSC2_c5294 or MetaCyc_GBY1_2006_MONOMER or MetaCyc_GBY1_5444_MONOMER or MetaCyc_GBY1_5445_MONOMER
   KEGG R01869

69. 2',3'-Cyclic UMP 3'-nucleotidohydrolase, EC 3.1.4.16
   H2O + 2',3'-cyclic UMP ⇌ H(+) + 3'-UMP  (intracellular)
   Genes: PPSC2_c0461 or PPSC2_c4646
   KEGG R03538

70. 2',3'-Cyclic CMP 3'-nucleotidohydrolase, EC 3.1.4.16
   H2O + 2',3'-cyclic CMP ⇌ H(+) + 3'-CMP  (intracellular)
   Genes: PPSC2_c0461 or PPSC2_c4646
   KEGG R03929

71. ATP:CDP phosphotransferase, EC 2.7.4.3, 2.7.4.6
   H(+) + CDP + ATP ⇌ CTP(3-) + ADP  (intracellular)
   Genes: PPSC2_c3117 or MetaCyc_GBY1_3210_MONOMER
   KEGG R00570

72. CTP phosphohydrolase, EC 3.1.3.2, 3.1.3.8, 3.1.4.16, 3.1.4.37, 3.6.1.15, 3.6.1.28, 3.6.1.3, 3.6.1.5, 3.6.1.6, 3.6.1.9, 3.6.3.44, 3.6.4.1, 3.6.4.12, 3.6.4.13, 3.6.4.2, 3.6.4.8, 3.6.4.9
   H2O + CTP(3-) ⇌ H(+) + CDP + phosphate  (intracellular)
   KEGG R00569

73. ATP:CMP phosphotransferase, EC 2.7.4.14, 2.7.4.25, 2.7.4.3
   CDP + ADP ⇌ ATP + CMP  (intracellular)
   Genes: PPSC2_c3145 or MetaCyc_GBY1_3238_MONOMER
   KEGG R00512

74. CDP phosphohydrolase, EC 3.1.3.2, 3.1.3.31, 3.1.4.16, 3.1.4.37, 3.6.1.15, 3.6.1.5, 3.6.1.6, 3.6.1.9, 3.6.4.9
   H2O + CDP ⇌ H(+) + CMP + phosphate  (intracellular)
   KEGG R00514

Subsystem: Pyrimidine metabolism